Pathway: Alanine, aspartate and glutamate metabolism - Helicobacter pylori Aklavik86
KEGG pathway hpyk00250
Organism: Helicobacter pylori Aklavik86 (Prokaryotes > Bacteria > Campylobacterota > Helicobacter)
Projected from a reference pathway through KEGG orthologs, so not all of it need apply to this organism.
Class: Metabolism > Amino acid metabolism

## Reactions
* L-Glutamate <=> Ammonia + 2-Oxoglutarate. L-Glutamate + NADP+ + H2O <=> 2-Oxoglutarate + Ammonia + NADPH + H+ (R00248, EC 1.4.1.4). Catalysed by glutamate dehydrogenase (NADP+): HPAKL86_05550.
* L-Glutamate => L-Glutamine. ATP + L-Glutamate + Ammonia <=> ADP + Orthophosphate + L-Glutamine (R00253, EC 6.3.1.2). Catalysed by glutamine synthetase: HPAKL86_03885.
* L-Glutamine => Ammonia + L-Glutamate. L-Glutamine + H2O <=> L-Glutamate + Ammonia (R00256, EC 6.3.5.5). Catalysed by carbamoyl-phosphate synthase large subunit: carB (HPAKL86_04620); carbamoyl-phosphate synthase small subunit: HPAKL86_01245.
* L-Glutamine => Carbamoyl phosphate. 2 ATP + L-Glutamine + HCO3- + H2O <=> 2 ADP + Orthophosphate + L-Glutamate + Carbamoyl phosphate (R00575, EC 6.3.5.5). Catalysed by carbamoyl-phosphate synthase large subunit: carB; carbamoyl-phosphate synthase small subunit: HPAKL86_01245.
* L-Glutamine => D-Glucosamine 6-phosphate. L-Glutamine + D-Fructose 6-phosphate <=> L-Glutamate + D-Glucosamine 6-phosphate (R00768, EC 2.6.1.16). Catalysed by glutamine---fructose-6-phosphate transaminase (isomerizing): HPAKL86_00220.
* (S)-1-Pyrroline-5-carboxylate <=> L-Glutamate. (S)-1-Pyrroline-5-carboxylate + NAD+ + 2 H2O <=> L-Glutamate + NADH + H+ (R00707, EC 1.2.1.88). Catalysed by RHH-type transcriptional regulator, proline utilization regulon repressor / proline dehydrogenase / delta 1-pyrroline-5-carboxylate dehydrogenase: HPAKL86_01435.
* (S)-1-Pyrroline-5-carboxylate <=> L-Glutamate. (S)-1-Pyrroline-5-carboxylate + NADP+ + 2 H2O <=> L-Glutamate + NADPH + H+ (R00708, EC 1.2.1.88). Catalysed by RHH-type transcriptional regulator, proline utilization regulon repressor / proline dehydrogenase / delta 1-pyrroline-5-carboxylate dehydrogenase: HPAKL86_01435.
* Pyruvate => L-Alanine. L-Alanine + NAD+ + H2O <=> Pyruvate + Ammonia + NADH + H+ (R00396, EC 1.4.1.1). Catalysed by alanine dehydrogenase: HPAKL86_00420.
* L-Aspartate <=> Oxaloacetate. L-Aspartate + 2-Oxoglutarate <=> Oxaloacetate + L-Glutamate (R00355, EC 2.6.1.1). Catalysed by aspartate aminotransferase: HPAKL86_04320.
* L-Asparagine => L-Aspartate. L-Asparagine + H2O <=> L-Aspartate + Ammonia (R00485, EC 3.5.1.1). Catalysed by L-asparaginase: HPAKL86_03680.
* L-Aspartate => Fumarate. L-Aspartate <=> Fumarate + Ammonia (R00490, EC 4.3.1.1). Catalysed by aspartate ammonia-lyase: aspA (HPAKL86_04820).
* L-Aspartate => N6-(1,2-Dicarboxyethyl)-AMP. GTP + IMP + L-Aspartate <=> GDP + Orthophosphate + N6-(1,2-Dicarboxyethyl)-AMP (R01135, EC 6.3.4.4). Catalysed by adenylosuccinate synthase: HPAKL86_02245.
* N6-(1,2-Dicarboxyethyl)-AMP => Fumarate. N6-(1,2-Dicarboxyethyl)-AMP <=> Fumarate + AMP (R01083, EC 4.3.2.2). Catalysed by adenylosuccinate lyase: HPAKL86_05780.
* L-Aspartate => N-Carbamoyl-L-aspartate. Carbamoyl phosphate + L-Aspartate <=> Orthophosphate + N-Carbamoyl-L-aspartate (R01397, EC 2.1.3.2). Catalysed by aspartate carbamoyltransferase catalytic subunit: pyrB (HPAKL86_04055).
